Gut microbiome atlas model msp_0128: Nitrotoluene degradation
Organism: Butyricimonas virosa (metagenomic species pangenome msp_0128)
3 reactions.
The model file names no subsystems; reactions are grouped by the subsystem or pathway that their identifiers have in BiGG, VMH, KEGG or MetaCyc, so a group may be only a fragment of its pathway.

- 2 NADPH + 2 H+ + Trinitrotoluene => H2O + 2 NADP + 4-Hydroxylamino-2,6-dinitrotoluene in the cytosol. rxn07804 (EC 1.-.-.-), no gene assigned.
- 2 NADH + 2 H+ + Trinitrotoluene => H2O + 2 NAD + 4-Hydroxylamino-2,6-dinitrotoluene in the cytosol. rxn07807 (EC 1.-.-.-), no gene assigned.
- 2 NADH + 2 H+ + Trinitrotoluene <=> H2O + 2 NAD + 2-Hydroxylamino-4,6-dinitrotoluene in the cytosol. rxn07832 (EC 1.-.-.-), no gene assigned.